# Cardiolipin Biosynthesis CL(16:0/20:2(11Z,14Z)/22:6(4Z,7Z,10Z,13Z,16Z,19Z)/22:6(4Z,7Z,10Z,13Z,16Z,19Z)) (SMP0207182)

Organism: Homo sapiens
Category: Metabolic

## Description
Cardiolipin (CL) is an important component of the inner mitochondrial membrane where it constitutes about 20% of the total lipid composition. It is essential for the optimal function of numerous enzymes that are involved in mitochondrial energy metabolism (Wikipedia). Cardiolipin biosynthesis occurs mainly in the mitochondria, but there also exists an alternative synthesis route for CDP-diacylglycerol that takes place in the endoplasmic reticulum. This second route may supplement this pathway. All membrane-localized enzymes are coloured dark green in the image. First, dihydroxyacetone phosphate (or glycerone phosphate) from glycolysis is used by the cytosolic enzyme glycerol-3-phosphate dehydrogenase [NAD(+)] to synthesize sn-glycerol 3-phosphate. Second, the mitochondrial outer membrane enzyme glycerol-3-phosphate acyltransferase esterifies an acyl-group to the sn-1 position of sn-glycerol 3-phosphate to form 1-acyl-sn-glycerol 3-phosphate (lysophosphatidic acid or LPA). Third, the enzyme 1-acyl-sn-glycerol-3-phosphate acyltransferase converts LPA into phosphatidic acid (PA or 1,2-diacyl-sn-glycerol 3-phosphate) by esterifying an acyl-group to the sn-2 position of the glycerol backbone. PA is then transferred to the inner mitochondrial membrane to continue cardiolipin synthesis. Fourth, magnesium-dependent phosphatidate cytidylyltransferase catalyzes the conversion of PA into CDP-diacylglycerol. Fifth, CDP-diacylglycerol--glycerol-3-phosphate 3-phosphatidyltransferase synthesizes phosphatidylglycerophosphate (PGP). Sixth, phosphatidylglycerophosphatase and protein-tyrosine phosphatase dephosphorylates PGP to form phosphatidylglycerol (PG). Last, cardiolipin synthase catalyzes the synthesis of cardiolipin by transferring a phosphatidyl group from a second CDP-diacylglycerol to PG. It requires a divalent metal cation cofactor.

## Reactions among these elements
1. Dihydroxyacetone phosphate + NADH => Glycerol 3-phosphate + NAD; catalyst: Glycerol-3-phosphate dehydrogenase [NAD(+)], cytoplasmic (GPD1)
2. LysoPA(16:0/0:0) + Eicosadienoyl-CoA => Coenzyme A + PA(16:0/20:2(11Z,14Z)); catalyst: 1-Acyl-sn-glycerol-3-phosphate acyltransferase epsilon

## Proteins
Glycerol-3-phosphate dehydrogenase [NAD(+)], cytoplasmic (GPD1, P21695); 1-Acyl-sn-glycerol-3-phosphate acyltransferase epsilon (AGPAT5, Q9NUQ2); Phosphatidate cytidylyltransferase 2 (CDS2, O95674); CDP-diacylglycerol--glycerol-3-phosphate 3-phosphatidyltransferase, mitochondrial (PGS1, Q32NB8); Phosphatidylglycerophosphatase and protein-tyrosine phosphatase 1 (PTPMT1, Q8WUK0); Cardiolipin synthase (CRLS1, Q9UJA2); Glycerol-3-phosphate acyltransferase

## Genes in the diagram
GPAM

## Metabolites
CDP-DG(22:6(4Z,7Z,10Z,13Z,16Z,19Z)/22:6(4Z,7Z,10Z,13Z,16Z,19Z)); Coenzyme A; Cytidine monophosphate; Cytidine triphosphate; Dihydroxyacetone phosphate; Eicosadienoyl-CoA; Glycerol 3-phosphate; Hydrogen Ion; LysoPA(16:0/0:0); NAD; NADH; PA(16:0/20:2(11Z,14Z)); PG(16:0/16:0); Phosphate; Pyrophosphate; Water

## References
PMID 16678169, PMID 21173190, PMID 22409430, PMID 18238778, PMID 16460752, PMID 24549054, PMID 7772607, PMID 14702039, PMID 17974005